One subsystem of AGORA 1.03 Hafnia alvei BIDMC 31, a genome-scale metabolic model of Hafnia alvei BIDMC 31: 5 reactions and 13 genes.

reaction | equation | compartment | EC | gene rule | PMID
nitric oxide dioxygenase | NADH + 2 Nitric oxide + 2 O2 -> H+ + NAD+ + 2 Nitrate | cytosol | 1.14.12.17 | g.209992.CDS.3311 | -
Nitrate reductase (Ubiquinol-8) | 2 H+ [cytosol] + Nitrate [cytosol] + Ubiquinol-8 [cytosol] -> H2O [cytosol] + 2 H+ [extracellular space] + Nitrite [cytosol] + Ubiquinone-8 [cytosol] | several | - | g.209992.CDS.2236 or ((g.209992.CDS.2232 or g.209992.CDS.1267) and (g.209992.CDS.1451 or g.209992.CDS.2310) and (g.209992.CDS.2571 or g.209992.CDS.1860) and (g.209992.CDS.1655 or g.209992.CDS.2593)) | -
Nitrate reductase (Menaquinol-8) | 2 H+ [cytosol] + Menaquinol 8 [cytosol] + Nitrate [cytosol] -> H2O [cytosol] + 2 H+ [extracellular space] + Menaquinone 8 [cytosol] + Nitrite [cytosol] | several | - | (g.209992.CDS.2127 or g.209992.CDS.3840) or g.209992.CDS.2236 or ((g.209992.CDS.2593 or g.209992.CDS.1655) and (g.209992.CDS.1267 or g.209992.CDS.2232) and (g.209992.CDS.2310 or g.209992.CDS.1451) and (g.209992.CDS.2571 or g.209992.CDS.1860)) | -
nitrate reductase NADPH | H+ + NADPH + Nitrate -> H2O + NADP+ + Nitrite | cytosol | - | g.209992.CDS.169 | -
nitric oxide dioxygenase | NADPH + 2 Nitric oxide + 2 O2 -> H+ + NADP+ + 2 Nitrate | cytosol | 1.14.12.17 | g.209992.CDS.3311 | -

Subsystem: Nitrogen metabolism